One subsystem of Heriocheircanceri (maureencarey/paradigm), a genome-scale metabolic model of an organism or community that the file does not name: 3 reactions and 1 gene.
The model file names no subsystems; reactions are grouped by the subsystem or pathway that their identifiers have in BiGG, VMH, KEGG or MetaCyc, so a group may be only a fragment of its pathway.

reaction | equation | compartment | EC | gene rule | PMID
L-arginine transport via ABC system | L-Arginine [extracellular space] + ATP [cytosol] + H2O [cytosol] => ADP [cytosol] + L-Arginine [cytosol] + H+ [cytosol] + Phosphate [cytosol] | several | 3.6.3.21 | A0H76_2301-t39_1-p1 | -
L-serine transport via ABC system | ATP [cytosol] + H2O [cytosol] + L-Serine [extracellular space] => ADP [cytosol] + H+ [cytosol] + Phosphate [cytosol] + L-Serine [cytosol] | several | - | - | -
Glycine transport via ABC system | ATP [cytosol] + Glycine [extracellular space] + H2O [cytosol] => ADP [cytosol] + Glycine [cytosol] + H+ [cytosol] + Phosphate [cytosol] | several | - | - | -

Subsystem: ATP-driven transport